Alternate Carbon, Levulinate Metabolism in an organism or community that the file does not name
Subsystem of SRR9206504.asm1 (Gibbons-Lab/2021_microbiome_course_data), a genome-scale metabolic model of an organism or community that the file does not name. It holds 7 reactions and 2 genes.
The model file names no subsystems; reactions are grouped by the subsystem or pathway that their identifiers have in BiGG, VMH, KEGG or MetaCyc, so a group may be only a fragment of its pathway.

1. Levulinate CoA ligase (LEVUACOAL)
   4 Oxopentanoate + ATP + CoA → 4 Oxopentanoyl CoA + AMP + Diphosphate  (cytosol)
   Genes: k141_11_446

2. 4 Oxopentanoyl CoA 4 dehydrogenase (NAD) (4OXPTCOADHx)
   4 Oxopentanoyl CoA + H+ + NADH → 4 Hydroxypentanoyl CoA + NAD+  (cytosol)
   Genes: k141_34_89

3. 4 Hydroxypentanoyl CoA kinase (4HPTNCOAK)
   4 Hydroxypentanoyl CoA + ATP → 4 Phosphooxypentanoyl CoA + ADP + H+  (cytosol)

4. 4 (Phosphooxy pentanoyl CoA mutase (4POPCOAM)
   4 Phosphooxypentanoyl CoA → 3 Pentenoyl CoA + Phosphate  (cytosol)

5. 4 (Phosphooxy pentanoyl CoA mutase (4POPCOAM2)
   3 Pentenoyl CoA ⇌ 2 Pentenoyl CoA  (cytosol)

6. 4 (Phosphooxy pentanoyl CoA mutase (4POPCOAM3)
   2 Pentenoyl CoA + H2O → 3-Hydroxypentoyl-CoA  (cytosol)

7. 4 Oxopentanoyl CoA 4 dehydrogenase (NADP) (4OXPTCOADHy)
   4 Oxopentanoyl CoA + H+ + NADPH → 4 Hydroxypentanoyl CoA + NADP+  (cytosol)
   Genes: k141_34_89

Genes: k141_34_89, k141_11_446